EMBL GEMs Bacillus testis SIT10: Alternate Carbon Metabolism
Organism: Bacillus testis SIT10
87 reactions and 65 genes.
The model file names no subsystems; reactions are grouped by the subsystem or pathway that their identifiers have in BiGG, VMH, KEGG or MetaCyc, so a group may be only a fragment of its pathway.

1. S-Propane-1,2-diol facilitated transport
   (S)-Propane-1,2-diol [extracellular space] <-> (S)-Propane-1,2-diol [cytosol]

2. Lacaldehyde reductase (S-propane-1,2-diol forming), EC 1.1.1.77
   H+ + L-Lactaldehyde + Nicotinamide adenine dinucleotide - reduced <-> (S)-Propane-1,2-diol + Nicotinamide adenine dinucleotide  (cytosol)
   Genes: WP_075050789.1 or WP_082195398.1

3. 2-dehydro-D-gluconate reductase (NADH)
   H+ + Nicotinamide adenine dinucleotide - reduced + 2-Dehydro-D-gluconate -> D-Gluconate + Nicotinamide adenine dinucleotide  (cytosol)
   Genes: WP_050616345.1

4. 5-dehydro-D-gluconate reductase, EC 1.1.1.69
   5-Dehydro-D-gluconate + H+ + Nicotinamide adenine dinucleotide phosphate - reduced <-> D-Gluconate + Nicotinamide adenine dinucleotide phosphate  (cytosol)
   Genes: WP_050614127.1

5. Gluconokinase, EC 2.7.1.12
   ATP + D-Gluconate -> 6-Phospho-D-gluconate + ADP + H+  (cytosol)
   Genes: WP_050614091.1

6. 2-dehydro-D-gluconate reductase (NADPH), EC 1.1.1.215
   H+ + Nicotinamide adenine dinucleotide phosphate - reduced + 2-Dehydro-D-gluconate -> D-Gluconate + Nicotinamide adenine dinucleotide phosphate  (cytosol)
   Genes: WP_050616345.1

7. Arbutin 6-phosphate glucohydrolase, EC 3.2.1.86
   Arbutin 6-phosphate + H2O -> D-Glucose 6-phosphate + Hydroquinone  (cytosol)
   Genes: WP_050614101.1

8. Phosphoglucomutase, EC 5.4.2.5
   D-Glucose 1-phosphate <-> D-Glucose 6-phosphate  (cytosol)
   Genes: WP_050613690.1 or WP_050616408.1

9. Alpha,alpha-trehalose-phosphate synthase (UDP-forming), EC 2.4.1.15
   D-Glucose 6-phosphate + UDPglucose -> H+ + Alpha,alpha'-Trehalose 6-phosphate + UDP  (cytosol)

10. Trehalose-6-phosphate hydrolase, EC 3.2.1.93
   H2O + Alpha,alpha'-Trehalose 6-phosphate -> D-Glucose 6-phosphate + D-Glucose  (cytosol)
   Genes: WP_050616308.1

11. Xylose isomerase, EC 5.3.1.5
   D-Glucose <-> D-Fructose  (cytosol)
   Genes: WP_050614275.1

12. Hexokinase (D-fructose:ATP), EC 2.7.1.4
   ATP + D-Fructose -> ADP + D-Fructose 6-phosphate + H+  (cytosol)
   Genes: WP_050613453.1

13. D-fructose 6-phosphate phosphatase
   D-Fructose 6-phosphate + H2O -> D-Fructose + Phosphate  (cytosol)
   Genes: WP_050614404.1

14. Mannose-6-phosphate isomerase, EC 5.3.1.8
   D-Mannose 6-phosphate <-> D-Fructose 6-phosphate  (cytosol)
   Genes: WP_050616379.1

15. N-acetylmuramate 6-phosphate hydrolase, EC 4.2.1.126
   N-acetylmuramate 6-phosphate + H2O -> N-Acetyl-D-glucosamine 6-phosphate + D-Lactate  (cytosol)
   Genes: WP_050614760.1

16. N-acetylglucosamine-6-phosphate deacetylase, EC 3.5.1.25
   N-Acetyl-D-glucosamine 6-phosphate + H2O -> Acetate + D-Glucosamine 6-phosphate  (cytosol)
   Genes: WP_050616411.1

17. Glucosamine-6-phosphate deaminase, EC 3.5.99.6
   D-Glucosamine 6-phosphate + H2O -> D-Fructose 6-phosphate + Ammonium  (cytosol)
   Genes: WP_082195520.1

18. N-acetylmannosamine 6-phosphate epimerase, EC 5.1.3.9
   N-Acetyl-D-mannosamine 6-phosphate <-> N-Acetyl-D-glucosamine 6-phosphate  (cytosol)
   Genes: WP_050613713.1

19. Alcohol dehydrogenase (methanol), EC 1.1.1.244
   Methanol + Nicotinamide adenine dinucleotide <-> Formaldehyde + H+ + Nicotinamide adenine dinucleotide - reduced  (cytosol)
   Genes: WP_082195398.1

20. Alcohol dehydrogenase (glycerol), EC 1.1.1.72
   D-Glyceraldehyde + H+ + Nicotinamide adenine dinucleotide - reduced <-> Glycerol + Nicotinamide adenine dinucleotide  (cytosol)
   Genes: WP_082195398.1

21. Glycerol dehydrogenase, EC 1.1.1.6
   Glycerol + Nicotinamide adenine dinucleotide -> Dihydroxyacetone + H+ + Nicotinamide adenine dinucleotide - reduced  (cytosol)
   Genes: WP_050615980.1

22. Glycerol kinase, EC 2.7.1.30
   ATP + Glycerol -> ADP + Glycerol 3-phosphate + H+  (cytosol)
   Genes: WP_050614200.1

23. Glycerol-3-phosphatase, EC 3.1.3.21
   Glycerol 3-phosphate + H2O -> Glycerol + Phosphate  (cytosol)
   Genes: WP_050614404.1

24. Alcohol dehydrogenase (butanol), EC 1.1.1, 1.1.1.-
   Nicotinamide adenine dinucleotide + Butanol <-> Butanal + H+ + Nicotinamide adenine dinucleotide - reduced  (cytosol)
   Genes: WP_082195398.1

25. Aldehyde dehydrogenase (butanal, NAD)
   Butanal + H2O + Nicotinamide adenine dinucleotide -> Butyrate (n-C4:0) + 2 H+ + Nicotinamide adenine dinucleotide - reduced  (cytosol)
   Genes: WP_050615072.1 or WP_050615654.1

26. Aldehyde dehydrogenase (phenylacetaldehyde, NAD), EC 1.2.1.5
   H2O + Nicotinamide adenine dinucleotide + Phenylacetaldehyde <-> 2 H+ + Nicotinamide adenine dinucleotide - reduced + Phenylacetic acid  (cytosol)
   Genes: WP_050615191.1

27. Phenylacetate-CoA ligase, EC 6.2.1.30
   ATP + Coenzyme A + Phenylacetic acid -> AMP + Phenylacetyl-CoA + Diphosphate  (cytosol)
   Genes: WP_050614990.1

28. Ring 1,2-phenylacetyl-CoA epoxidase (NADPH)
   H+ + Nicotinamide adenine dinucleotide phosphate - reduced + O2 + Phenylacetyl-CoA -> H2O + Nicotinamide adenine dinucleotide phosphate + Ring 1,2-epoxyphenylacetyl-CoA  (cytosol)

29. Ring 1,2-epoxyphenylacetyl-CoA isomerase (oxepin-CoA forming)
   Ring 1,2-epoxyphenylacetyl-CoA <-> 2-oxepin-2(3H)-ylideneacetyl-CoA  (cytosol)
   Genes: WP_050614997.1

30. Oxepin-CoA hydrolase/ 3-oxo-5,6-dehydrosuberyl-CoA semialdehyde dehydrogenase (NADP+)
   2-oxepin-2(3H)-ylideneacetyl-CoA + 2 H2O + Nicotinamide adenine dinucleotide phosphate -> 3-oxo-5,6-dehydrosuberyl-CoA + 2 H+ + Nicotinamide adenine dinucleotide phosphate - reduced  (cytosol)

31. 3-oxo-5,6-dehydrosuberyl-CoA thiolase, EC 2.3.1.223
   3-oxo-5,6-dehydrosuberyl-CoA + Coenzyme A -> 2,3-dehydroadipyl-CoA + Acetyl-CoA  (cytosol)
   Genes: WP_050614997.1 and WP_050614999.1

32. 2,3-dehydroadipyl-CoA hydratase, EC 4.2.1.17
   2,3-dehydroadipyl-CoA + H2O <-> (3S)-3-Hydroxyadipyl-CoA  (cytosol)
   Genes: WP_050614996.1 or WP_082195505.1

33. 3-hydroxyadipyl-CoA dehydrogenase (NAD+), EC 1.1.1.35
   (3S)-3-Hydroxyadipyl-CoA + Nicotinamide adenine dinucleotide <-> H+ + Nicotinamide adenine dinucleotide - reduced + 3-Oxoadipyl-CoA  (cytosol)

34. Aldehyde dehydrogenase (propanal, NADP)
   H2O + Nicotinamide adenine dinucleotide phosphate + Propanal -> 2 H+ + Nicotinamide adenine dinucleotide phosphate - reduced + Propionate (n-C3:0)  (cytosol)
   Genes: WP_050614948.1

35. Acetate-CoA ligase (ADP-forming), EC 6.2.1.13
   ATP + Coenzyme A + Propionate (n-C3:0) -> ADP + Phosphate + Propanoyl-CoA  (cytosol)
   Genes: WP_050614962.1

36. Propanoyl-CoA: succinate CoA-transferase, EC 2.8.3.1
   Propanoyl-CoA + Succinate -> Propionate (n-C3:0) + Succinyl-CoA  (cytosol)
   Genes: WP_050613944.1

37. Propionate kinase, EC 2.7.2.15
   ADP + Propanoyl phosphate <-> ATP + Propionate (n-C3:0)  (cytosol)
   Genes: WP_050616048.1

38. Methylmalonyl-CoA mutase
   Succinyl-CoA -> (S)-Methylmalonyl-CoA  (cytosol)
   Genes: WP_082195570.1

39. Methylmalonyl-CoA decarboxylase, EC 4.1.1.9
   H+ + (S)-Methylmalonyl-CoA -> CO2 + Propanoyl-CoA  (cytosol)

40. Phosphate acetyltransferase, EC 2.3.1.8
   Phosphate + Propanoyl-CoA -> Coenzyme A + Propanoyl phosphate  (cytosol)
   Genes: WP_050613382.1

41. Methylmalonyl-CoA epimerase, EC 5.1.99.1
   (R)-Methylmalonyl-CoA <-> (S)-Methylmalonyl-CoA  (cytosol)
   Genes: WP_050615684.1

42. Methylmalonyl-CoA mutase, EC 5.4.99.2
   Succinyl-CoA -> (R)-Methylmalonyl-CoA  (cytosol)
   Genes: WP_082195570.1 or (WP_050615691.1 and WP_082195570.1)

43. N-acetyl-D-mannosamine kinase, EC 2.7.1.60
   N-Acetyl-D-mannosamine + ATP -> N-Acetyl-D-mannosamine 6-phosphate + ADP + H+  (cytosol)
   Genes: WP_050616410.1

44. L-fucose isomerase, EC 5.3.1.3
   D Arabinose <-> D-Ribulose  (cytosol)
   Genes: WP_050614860.1

45. L-arabinose isomerase, EC 5.3.1.4
   L-Arabinose <-> L-Ribulose  (cytosol)
   Genes: WP_050614036.1

46. L-ribulokinase (L-ribulose), EC 2.7.1.16
   ATP + L-Ribulose -> ADP + H+ + L-Ribulose 5-phosphate  (cytosol)
   Genes: WP_050614034.1

47. L-ribulose-phosphate 4-epimerase, EC 5.1.3.4
   L-Ribulose 5-phosphate <-> D-Xylulose 5-phosphate  (cytosol)
   Genes: WP_050614035.1

48. Arginine deiminase, EC 3.5.3.6
   L-Arginine + H2O -> L-Citrulline + Ammonium  (cytosol)
   Genes: WP_050613969.1 or WP_050614383.1

49. 6-phospho-beta-glucosidase
   H2O + 6pgg c -> D-Glucose 6-phosphate + D-Glucose  (cytosol)
   Genes: WP_050614101.1

50. 3,5-cyclic-nucleotide phosphodiesterase
   H2O + Cyclic diguanosine monophosphate -> H+ + 5-Phosphoguanylyl(3->5)guanosine  (cytosol)
   Genes: WP_050615341.1 or WP_050615542.1 or WP_050616278.1 or WP_050616423.1 or WP_050616650.1 or WP_082195550.1

51. Deoxyribokinase, EC 2.7.1.15
   ATP + Deoxyribose -> 2-Deoxy-D-ribose 5-phosphate + ADP + H+  (cytosol)
   Genes: WP_050613932.1 or WP_050614475.1

52. Deoxyribose-phosphate aldolase, EC 4.1.2.4
   2-Deoxy-D-ribose 5-phosphate -> Acetaldehyde + Glyceraldehyde 3-phosphate  (cytosol)
   Genes: WP_050613896.1

53. Aldehyde dehydrogenase (acetaldehyde, NAD), EC 1.2.1.5
   Acetaldehyde + H2O + Nicotinamide adenine dinucleotide -> Acetate + 2 H+ + Nicotinamide adenine dinucleotide - reduced  (cytosol)
   Genes: WP_050613707.1 or WP_050614948.1 or WP_050615072.1 or WP_050615191.1 or WP_050615654.1 or WP_075050789.1 or (WP_050615191.1 and WP_075050789.1)

54. Aldehyde dehydrogenase (acetaldehyde, NADP), EC 1.2.1.5
   Acetaldehyde + H2O + Nicotinamide adenine dinucleotide phosphate -> Acetate + 2 H+ + Nicotinamide adenine dinucleotide phosphate - reduced  (cytosol)
   Genes: WP_050614948.1

55. Tagatose-bisphosphate aldolase, EC 4.1.2.40
   D-Tagatose 1,6-biphosphate <-> Dihydroxyacetone phosphate + Glyceraldehyde 3-phosphate  (cytosol)

56. Phosphopentomutase 2 (deoxyribose), EC 5.4.2.7
   2-Deoxy-D-ribose 1-phosphate <-> 2-Deoxy-D-ribose 5-phosphate  (cytosol)
   Genes: WP_050615636.1

57. Beta-fructofuranosidase, EC 3.2.1.26
   H2O + Sucrose 6-phosphate -> D-Fructose + D-Glucose 6-phosphate  (cytosol)
   Genes: WP_050613454.1

58. Fructose-1-phosphate kinase, EC 2.7.1.56
   ATP + D-Fructose 1-phosphate -> ADP + D-Fructose 1,6-bisphosphate + H+  (cytosol)
   Genes: WP_050613868.1

59. Galactokinase, EC 2.7.1.6
   ATP + D-Galactose <-> ADP + Alpha-D-Galactose 1-phosphate + H+  (cytosol)
   Genes: WP_050616533.1

60. Galactitol-1-phosphate dehydrogenase, EC 1.1.1.251, 1.1.1.
   Galactitol 1-phosphate + Nicotinamide adenine dinucleotide <-> H+ + Nicotinamide adenine dinucleotide - reduced + D-Tagatose 6-phosphate  (cytosol)

61. Phosphofructokinase, EC 2.7.1.56
   ATP + D-Tagatose 6-phosphate -> ADP + H+ + D-Tagatose 1,6-biphosphate  (cytosol)
   Genes: WP_050616030.1

62. Hydroxypyruvate reductase (NADH), EC 1.1.1.81
   H+ + Hydroxypyruvate + Nicotinamide adenine dinucleotide - reduced -> (R)-Glycerate + Nicotinamide adenine dinucleotide  (cytosol)
   Genes: WP_050616345.1

63. Hydroxypyruvate reductase (NADPH), EC 1.1.1.81
   H+ + Hydroxypyruvate + Nicotinamide adenine dinucleotide phosphate - reduced -> (R)-Glycerate + Nicotinamide adenine dinucleotide phosphate  (cytosol)
   Genes: WP_050616345.1

64. Ketoinositol reductase
   Myo-Inositol + Nicotinamide adenine dinucleotide phosphate <-> H+ + Nicotinamide adenine dinucleotide phosphate - reduced + 2-Inosose  (cytosol)
   Genes: WP_050613819.1

65. B-galactosidase, EC 3.2.1.23
   H2O + Lactose -> D-Galactose + D-Glucose  (periplasm)

66. Lactaldehyde dehydrogenase, EC 1.2.1.22
   H2O + L-Lactaldehyde + Nicotinamide adenine dinucleotide -> 2 H+ + L-Lactate + Nicotinamide adenine dinucleotide - reduced  (cytosol)
   Genes: WP_050614948.1 or WP_050615072.1 or WP_050615654.1

67. Maltodextrin glucosidase (maltoheptaose), EC 3.2.1.20
   H2O + Maltoheptaose -> D-Glucose + Maltohexaose  (cytosol)
   Genes: WP_050616308.1

68. Maltodextrin glucosidase (maltohexaose), EC 3.2.1.20
   H2O + Maltohexaose -> D-Glucose + Maltopentaose  (cytosol)
   Genes: WP_050616308.1

69. Maltodextrin glucosidase (maltopentaose), EC 3.2.1.74
   H2O + Maltopentaose -> D-Glucose + Maltotetraose  (cytosol)
   Genes: WP_050616308.1

70. Maltodextrin glucosidase (maltotetraose)
   H2O + Maltotetraose -> D-Glucose + Maltotriose  (cytosol)
   Genes: WP_050614286.1 or WP_050616308.1

71. Maltodextrin glucosidase (maltotriose), EC 3.2.1.20
   H2O + Maltotriose -> D-Glucose + Maltose  (cytosol)
   Genes: WP_050614286.1 or WP_050616308.1

72. Phosphoglycolate phosphatase, EC 3.1.3.18
   2-Phosphoglycolate + H2O -> Glycolate + Phosphate  (cytosol)
   Genes: WP_050616408.1

73. Phosphomannomutase, EC 5.4.2.8
   D-Mannose 1-phosphate <-> D-Mannose 6-phosphate  (cytosol)
   Genes: WP_050614506.1

74. Mannose 6-phosphate phosphatase
   H2O + D-Mannose 6-phosphate -> D-Mannose + Phosphate  (cytosol)
   Genes: WP_050614404.1 or WP_050616270.1

75. Hexokinase (D-mannose:ATP), EC 2.7.1.7
   ATP + D-Mannose -> ADP + H+ + D-Mannose 6-phosphate  (cytosol)

76. Phosphopentomutase, EC 5.4.2, 5.4.2.2, 5.4.2.7
   Alpha-D-Ribose 1-phosphate <-> Alpha-D-Ribose 5-phosphate  (cytosol)
   Genes: WP_050615636.1

77. Ribose 5-phosphate phosphatase
   H2O + Alpha-D-Ribose 5-phosphate -> Phosphate + D-Ribose  (cytosol)
   Genes: WP_050614404.1

78. Ribokinase, EC 2.7.1.15
   ATP + D-Ribose -> ADP + H+ + Alpha-D-Ribose 5-phosphate  (cytosol)
   Genes: WP_050614475.1

79. Sucrose hydrolyzing enzyme, EC 3.2.1.48
   H2O + Sucrose -> D-Fructose + D-Glucose  (cytosol)
   Genes: WP_050613454.1 or WP_050616308.1

80. UDPglucose 4-epimerase, EC 5.1.3.2
   UDPglucose <-> UDPgalactose  (cytosol)
   Genes: WP_050614507.1 or WP_050615022.1

81. 4-methyl-2-oxopentaoate dehydrogenase (ferredoxin)
   4-Methyl-2-oxopentanoate + Coenzyme A + Ferredoxin (oxidized form 4:2) <-> CO2 + H+ + Isovaleryl-CoA + Ferredoxin (reduced form 4:2)  (cytosol)

82. Xylose isomerase, EC 5.3.1.5
   D-Xylose <-> D-Xylulose  (cytosol)
   Genes: WP_050614275.1

83. Xylulokinase, EC 2.7.1.17
   ATP + D-Xylulose -> ADP + H+ + D-Xylulose 5-phosphate  (cytosol)
   Genes: WP_050614276.1

84. L-xylulokinase, EC 2.7.1.53
   ATP + L-Xylulose -> ADP + H+ + L-Xylulose 5-phosphate  (cytosol)

85. L-xylulose 5-phosphate 3-epimerase, EC 5.1.3.22
   L-Xylulose 5-phosphate -> L-Ribulose 5-phosphate  (cytosol)
   Genes: WP_050614035.1

86. Formyl-CoA Transferase, EC 2.8.3.16
   Formyl-CoA + Oxalate <-> Formate + Oxalyl-CoA  (cytosol)
   Genes: WP_050616113.1

87. Oxalyl-CoA decarboxylase, EC 4.1.1.8
   H+ + Oxalyl-CoA -> CO2 + Formyl-CoA  (cytosol)